A KEGG organism pathway
Organism: Stutzerimonas stutzeri A1501 (Prokaryotes > Bacteria > other Gammaproteobacteria > Stutzerimonas)
The steps and any description are KEGG's general ones. This genome's genes are matched to them by orthology.

Reaction sequence 1:
1. Acetyl-[acyl-carrier protein] + Malonyl-[acyl-carrier protein] => Acetoacetyl-[acp]. Acetyl-[acyl-carrier protein] + Malonyl-[acyl-carrier protein] <=> Acetoacetyl-[acp] + CO2 + Acyl-carrier protein (R04355, EC 2.3.1.179, 2.3.1.41). Catalysed by 3-oxoacyl-[acyl-carrier-protein] synthase I: fabB (PST_1892); 3-oxoacyl-[acyl-carrier-protein] synthase II: fabF (PST_2620).
2. Acetoacetyl-[acp] <=> (3R)-3-Hydroxybutanoyl-[acyl-carrier protein]. (3R)-3-Hydroxybutanoyl-[acyl-carrier protein] + NADP+ <=> Acetoacetyl-[acp] + NADPH + H+ (R04533, EC 1.1.1.100). Catalysed by 3-oxoacyl-[acyl-carrier protein] reductase: PST_2000, PST_2622, PST_3149.
3. (3R)-3-Hydroxybutanoyl-[acyl-carrier protein] <=> But-2-enoyl-[acyl-carrier protein]. (3R)-3-Hydroxybutanoyl-[acyl-carrier protein] <=> But-2-enoyl-[acyl-carrier protein] + H2O (R04428, EC 4.2.1.59). Catalysed by 3-hydroxyacyl-[acyl-carrier protein] dehydratase / trans-2-decenoyl-[acyl-carrier protein] isomerase: fabA (PST_1893); 3-hydroxyacyl-[acyl-carrier-protein] dehydratase: fabZ (PST_1548).
4. But-2-enoyl-[acyl-carrier protein] <=> Butyryl-[acp]. Butyryl-[acp] + NAD+ <=> But-2-enoyl-[acyl-carrier protein] + NADH + H+ (R04429, EC 1.3.1.9). Catalysed by enoyl-[acyl-carrier protein] reductase I: PST_0688, PST_2262. Alternatively: Butyryl-[acp] + NADP+ <=> But-2-enoyl-[acyl-carrier protein] + NADPH + H+ (R04430, EC 1.3.1.10). Catalysed by enoyl-[acyl-carrier protein] reductase I: PST_0688, PST_2262.
5. Butyryl-[acp] + Malonyl-[acyl-carrier protein] => 3-Oxohexanoyl-[acp]. Butyryl-[acp] + Malonyl-[acyl-carrier protein] <=> 3-Oxohexanoyl-[acp] + CO2 + Acyl-carrier protein (R04952, EC 2.3.1.179, 2.3.1.41). Catalysed by 3-oxoacyl-[acyl-carrier-protein] synthase I: fabB; 3-oxoacyl-[acyl-carrier-protein] synthase II: fabF.
6. 3-Oxohexanoyl-[acp] <=> (3R)-3-Hydroxyhexanoyl-[acyl-carrier protein]. (3R)-3-Hydroxyhexanoyl-[acyl-carrier protein] + NADP+ <=> 3-Oxohexanoyl-[acp] + NADPH + H+ (R04953, EC 1.1.1.100). Catalysed by 3-oxoacyl-[acyl-carrier protein] reductase: PST_2000, PST_2622, PST_3149.
7. (3R)-3-Hydroxyhexanoyl-[acyl-carrier protein] <=> trans-Hex-2-enoyl-[acp]. (3R)-3-Hydroxyhexanoyl-[acyl-carrier protein] <=> trans-Hex-2-enoyl-[acp] + H2O (R04954, EC 4.2.1.59). Catalysed by 3-hydroxyacyl-[acyl-carrier protein] dehydratase / trans-2-decenoyl-[acyl-carrier protein] isomerase: fabA; 3-hydroxyacyl-[acyl-carrier-protein] dehydratase: fabZ.
8. trans-Hex-2-enoyl-[acp] <=> Hexanoyl-[acp]. Hexanoyl-[acp] + NAD+ <=> trans-Hex-2-enoyl-[acp] + NADH + H+ (R04955, EC 1.3.1.9). Catalysed by enoyl-[acyl-carrier protein] reductase I: PST_0688, PST_2262. Alternatively: Hexanoyl-[acp] + NADP+ <=> trans-Hex-2-enoyl-[acp] + NADPH + H+ (R04956, EC 1.3.1.10). Catalysed by enoyl-[acyl-carrier protein] reductase I: PST_0688, PST_2262.
9. Hexanoyl-[acp] + Malonyl-[acyl-carrier protein] => 3-Oxooctanoyl-[acp]. Hexanoyl-[acp] + Malonyl-[acyl-carrier protein] <=> 3-Oxooctanoyl-[acp] + CO2 + Acyl-carrier protein (R04957, EC 2.3.1.179, 2.3.1.41). Catalysed by 3-oxoacyl-[acyl-carrier-protein] synthase I: fabB; 3-oxoacyl-[acyl-carrier-protein] synthase II: fabF.
10. 3-Oxooctanoyl-[acp] <=> (3R)-3-Hydroxyoctanoyl-[acyl-carrier protein]. (3R)-3-Hydroxyoctanoyl-[acyl-carrier protein] + NADP+ <=> 3-Oxooctanoyl-[acp] + NADPH + H+ (R04536, EC 1.1.1.100). Catalysed by 3-oxoacyl-[acyl-carrier protein] reductase: PST_2000, PST_2622, PST_3149.
11. (3R)-3-Hydroxyoctanoyl-[acyl-carrier protein] <=> trans-Oct-2-enoyl-[acp]. (3R)-3-Hydroxyoctanoyl-[acyl-carrier protein] <=> trans-Oct-2-enoyl-[acp] + H2O (R04537, EC 4.2.1.59). Catalysed by 3-hydroxyacyl-[acyl-carrier protein] dehydratase / trans-2-decenoyl-[acyl-carrier protein] isomerase: fabA; 3-hydroxyacyl-[acyl-carrier-protein] dehydratase: fabZ.
12. trans-Oct-2-enoyl-[acp] <=> Octanoyl-[acp]. Octanoyl-[acp] + NAD+ <=> trans-Oct-2-enoyl-[acp] + NADH + H+ (R04958, EC 1.3.1.9). Catalysed by enoyl-[acyl-carrier protein] reductase I: PST_0688, PST_2262. Alternatively: Octanoyl-[acp] + NADP+ <=> trans-Oct-2-enoyl-[acp] + NADPH + H+ (R04959, EC 1.3.1.10). Catalysed by enoyl-[acyl-carrier protein] reductase I: PST_0688, PST_2262.
13. Octanoyl-[acp] + Malonyl-[acyl-carrier protein] => 3-Oxodecanoyl-[acp]. Octanoyl-[acp] + Malonyl-[acyl-carrier protein] <=> 3-Oxodecanoyl-[acp] + CO2 + Acyl-carrier protein (R04960, EC 2.3.1.179, 2.3.1.41). Catalysed by 3-oxoacyl-[acyl-carrier-protein] synthase I: fabB; 3-oxoacyl-[acyl-carrier-protein] synthase II: fabF.
14. 3-Oxodecanoyl-[acp] <=> (3R)-3-Hydroxydecanoyl-[acyl-carrier protein]. (3R)-3-Hydroxydecanoyl-[acyl-carrier protein] + NADP+ <=> 3-Oxodecanoyl-[acp] + NADPH (R04534, EC 1.1.1.100). Catalysed by 3-oxoacyl-[acyl-carrier protein] reductase: PST_2000, PST_2622, PST_3149.
15. (3R)-3-Hydroxydecanoyl-[acyl-carrier protein] <=> trans-Dec-2-enoyl-[acp]. (3R)-3-Hydroxydecanoyl-[acyl-carrier protein] <=> trans-Dec-2-enoyl-[acp] + H2O (R04535, EC 4.2.1.59). Catalysed by 3-hydroxyacyl-[acyl-carrier protein] dehydratase / trans-2-decenoyl-[acyl-carrier protein] isomerase: fabA; 3-hydroxyacyl-[acyl-carrier-protein] dehydratase: fabZ.
16. trans-Dec-2-enoyl-[acp] <=> Decanoyl-[acp]. Decanoyl-[acp] + NAD+ <=> trans-Dec-2-enoyl-[acp] + NADH + H+ (R04961, EC 1.3.1.9). Catalysed by enoyl-[acyl-carrier protein] reductase I: PST_0688, PST_2262. Alternatively: Decanoyl-[acp] + NADP+ <=> trans-Dec-2-enoyl-[acp] + NADPH + H+ (R04962, EC 1.3.1.10). Catalysed by enoyl-[acyl-carrier protein] reductase I: PST_0688, PST_2262.
17. Decanoyl-[acp] + Malonyl-[acyl-carrier protein] => 3-Oxododecanoyl-[acp]. Decanoyl-[acp] + Malonyl-[acyl-carrier protein] <=> 3-Oxododecanoyl-[acp] + CO2 + Acyl-carrier protein (R04963, EC 2.3.1.179, 2.3.1.41). Catalysed by 3-oxoacyl-[acyl-carrier-protein] synthase I: fabB; 3-oxoacyl-[acyl-carrier-protein] synthase II: fabF.
18. 3-Oxododecanoyl-[acp] <=> (3R)-3-Hydroxydodecanoyl-[acyl-carrier protein]. (3R)-3-Hydroxydodecanoyl-[acyl-carrier protein] + NADP+ <=> 3-Oxododecanoyl-[acp] + NADPH + H+ (R04964, EC 1.1.1.100). Catalysed by 3-oxoacyl-[acyl-carrier protein] reductase: PST_2000, PST_2622, PST_3149.
19. (3R)-3-Hydroxydodecanoyl-[acyl-carrier protein] <=> trans-Dodec-2-enoyl-[acp]. (3R)-3-Hydroxydodecanoyl-[acyl-carrier protein] <=> trans-Dodec-2-enoyl-[acp] + H2O (R04965, EC 4.2.1.59). Catalysed by 3-hydroxyacyl-[acyl-carrier protein] dehydratase / trans-2-decenoyl-[acyl-carrier protein] isomerase: fabA; 3-hydroxyacyl-[acyl-carrier-protein] dehydratase: fabZ.
20. trans-Dodec-2-enoyl-[acp] <=> Dodecanoyl-[acyl-carrier protein]. Dodecanoyl-[acyl-carrier protein] + NAD+ <=> trans-Dodec-2-enoyl-[acp] + NADH + H+ (R04724, EC 1.3.1.9). Catalysed by enoyl-[acyl-carrier protein] reductase I: PST_0688, PST_2262. Alternatively: Dodecanoyl-[acyl-carrier protein] + NADP+ <=> trans-Dodec-2-enoyl-[acp] + NADPH + H+ (R04725, EC 1.3.1.10). Catalysed by enoyl-[acyl-carrier protein] reductase I: PST_0688, PST_2262.
21. Dodecanoyl-[acyl-carrier protein] + Malonyl-[acyl-carrier protein] => 3-Oxotetradecanoyl-[acp]. Dodecanoyl-[acyl-carrier protein] + Malonyl-[acyl-carrier protein] <=> 3-Oxotetradecanoyl-[acp] + CO2 + Acyl-carrier protein (R04726, EC 2.3.1.179, 2.3.1.41). Catalysed by 3-oxoacyl-[acyl-carrier-protein] synthase I: fabB; 3-oxoacyl-[acyl-carrier-protein] synthase II: fabF.
22. 3-Oxotetradecanoyl-[acp] <=> (3R)-3-Hydroxytetradecanoyl-[acyl-carrier protein]. (3R)-3-Hydroxytetradecanoyl-[acyl-carrier protein] + NADP+ <=> 3-Oxotetradecanoyl-[acp] + NADPH + H+ (R04566, EC 1.1.1.100). Catalysed by 3-oxoacyl-[acyl-carrier protein] reductase: PST_2000, PST_2622, PST_3149.
23. (3R)-3-Hydroxytetradecanoyl-[acyl-carrier protein] <=> trans-Tetradec-2-enoyl-[acp]. (3R)-3-Hydroxytetradecanoyl-[acyl-carrier protein] <=> trans-Tetradec-2-enoyl-[acp] + H2O (R04568, EC 4.2.1.59). Catalysed by 3-hydroxyacyl-[acyl-carrier protein] dehydratase / trans-2-decenoyl-[acyl-carrier protein] isomerase: fabA; 3-hydroxyacyl-[acyl-carrier-protein] dehydratase: fabZ.
24. trans-Tetradec-2-enoyl-[acp] <=> Tetradecanoyl-[acp]. Tetradecanoyl-[acp] + NAD+ <=> trans-Tetradec-2-enoyl-[acp] + NADH + H+ (R04966, EC 1.3.1.9). Catalysed by enoyl-[acyl-carrier protein] reductase I: PST_0688, PST_2262. Alternatively: Tetradecanoyl-[acp] + NADP+ <=> trans-Tetradec-2-enoyl-[acp] + NADPH + H+ (R04967, EC 1.3.1.10). Catalysed by enoyl-[acyl-carrier protein] reductase I: PST_0688, PST_2262.
25. Tetradecanoyl-[acp] + Malonyl-[acyl-carrier protein] => 3-Oxohexadecanoyl-[acp]. Tetradecanoyl-[acp] + Malonyl-[acyl-carrier protein] <=> 3-Oxohexadecanoyl-[acp] + CO2 + Acyl-carrier protein (R04968, EC 2.3.1.179, 2.3.1.41). Catalysed by 3-oxoacyl-[acyl-carrier-protein] synthase I: fabB; 3-oxoacyl-[acyl-carrier-protein] synthase II: fabF.
26. 3-Oxohexadecanoyl-[acp] <=> (3R)-3-Hydroxypalmitoyl-[acyl-carrier protein]. (3R)-3-Hydroxypalmitoyl-[acyl-carrier protein] + NADP+ <=> 3-Oxohexadecanoyl-[acp] + NADPH + H+ (R04543, EC 1.1.1.100). Catalysed by 3-oxoacyl-[acyl-carrier protein] reductase: PST_2000, PST_2622, PST_3149.
27. (3R)-3-Hydroxypalmitoyl-[acyl-carrier protein] <=> trans-Hexadec-2-enoyl-[acp]. (3R)-3-Hydroxypalmitoyl-[acyl-carrier protein] <=> trans-Hexadec-2-enoyl-[acp] + H2O (R04544, EC 4.2.1.59). Catalysed by 3-hydroxyacyl-[acyl-carrier protein] dehydratase / trans-2-decenoyl-[acyl-carrier protein] isomerase: fabA; 3-hydroxyacyl-[acyl-carrier-protein] dehydratase: fabZ.
28. trans-Hexadec-2-enoyl-[acp] <=> Hexadecanoyl-[acp]. Hexadecanoyl-[acp] + NAD+ <=> trans-Hexadec-2-enoyl-[acp] + NADH + H+ (R04969, EC 1.3.1.9). Catalysed by enoyl-[acyl-carrier protein] reductase I: PST_0688, PST_2262. Alternatively: Hexadecanoyl-[acp] + NADP+ <=> trans-Hexadec-2-enoyl-[acp] + NADPH + H+ (R04970, EC 1.3.1.10). Catalysed by enoyl-[acyl-carrier protein] reductase I: PST_0688, PST_2262.

Reaction sequence 2 (genes listed for only part of it):
1. Acetyl-CoA <=> Malonyl-CoA. ATP + Acetyl-CoA + HCO3- <=> ADP + Orthophosphate + Malonyl-CoA (R00742, EC 6.4.1.2). Catalysed by acetyl-CoA carboxylase, biotin carboxylase subunit: accC (PST_3274); acetyl-CoA carboxylase carboxyl transferase subunit alpha: accA (PST_1553); acetyl-CoA carboxylase carboxyl transferase subunit beta: accD (PST_1780); acetyl-CoA carboxylase biotin carboxyl carrier protein: accB (PST_3273).
2. Malonyl-CoA => Malonyl-[acyl-carrier protein]. Malonyl-CoA + Acyl-carrier protein <=> CoA + Malonyl-[acyl-carrier protein] (R01626, EC 2.3.1.39). Catalysed by [acyl-carrier-protein] S-malonyltransferase: PST_2623.
3. From the substrate of step 1: Acetyl-CoA => Acetyl-[acyl-carrier protein]. Reaction R01624. No gene is listed for this step.
4. Acetyl-[acyl-carrier protein] + Malonyl-[acyl-carrier protein] => Acetoacetyl-[acp]. Reaction R04355 (fabB, fabF), as in step 1 of reaction sequence 1.

Further reactions:
  Hexadecanoic acid => Palmitoyl-CoA. ATP + Hexadecanoic acid + CoA <=> AMP + Palmitoyl-CoA + Diphosphate (R01280, EC 6.2.1.3). Catalysed by long-chain-fatty-acid---CoA ligase: PST_0106, fadD1 (PST_2960), PST_2961.
  Acyl-[acyl-carrier protein] + Malonyl-[acyl-carrier protein] => 3-Oxoacyl-[acyl-carrier protein]. Acyl-[acyl-carrier protein] + Malonyl-[acyl-carrier protein] <=> 3-Oxoacyl-[acyl-carrier protein] + CO2 + Acyl-carrier protein (R02768, EC 2.3.1.179, 2.3.1.41). Catalysed by 3-oxoacyl-[acyl-carrier-protein] synthase I: fabB; 3-oxoacyl-[acyl-carrier-protein] synthase II: fabF.
  3-Oxoacyl-[acyl-carrier protein] <=> (3R)-3-Hydroxyacyl-[acyl-carrier protein]. (3R)-3-Hydroxyacyl-[acyl-carrier protein] + NADP+ <=> 3-Oxoacyl-[acyl-carrier protein] + NADPH + H+ (R02767, EC 1.1.1.100). Catalysed by 3-oxoacyl-[acyl-carrier protein] reductase: PST_2000, PST_2622, PST_3149.
  (3R)-3-Hydroxyacyl-[acyl-carrier protein] <=> trans-2,3-Dehydroacyl-[acyl-carrier protein]. (3R)-3-Hydroxyacyl-[acyl-carrier protein] <=> trans-2,3-Dehydroacyl-[acyl-carrier protein] + H2O (R10208, EC 4.2.1.59). Catalysed by 3-hydroxyacyl-[acyl-carrier protein] dehydratase / trans-2-decenoyl-[acyl-carrier protein] isomerase: fabA; 3-hydroxyacyl-[acyl-carrier-protein] dehydratase: fabZ.
  trans-2,3-Dehydroacyl-[acyl-carrier protein] <=> Acyl-[acyl-carrier protein]. Acyl-[acyl-carrier protein] + NAD+ <=> trans-2,3-Dehydroacyl-[acyl-carrier protein] + NADH + H+ (R01403, EC 1.3.1.9). Catalysed by enoyl-[acyl-carrier protein] reductase I: PST_0688, PST_2262.
  trans-2,3-Dehydroacyl-[acyl-carrier protein] <=> Acyl-[acyl-carrier protein]. Acyl-[acyl-carrier protein] + NADP+ <=> trans-2,3-Dehydroacyl-[acyl-carrier protein] + NADPH + H+ (R01404, EC 1.3.1.10). Catalysed by enoyl-[acyl-carrier protein] reductase I: PST_0688, PST_2262.
  Hexadecanoyl-[acp] + Malonyl-[acyl-carrier protein] => 3-Oxostearoyl-[acp]. Hexadecanoyl-[acp] + Malonyl-[acyl-carrier protein] <=> 3-Oxostearoyl-[acp] + Acyl-carrier protein + CO2 (R07762, EC 2.3.1.179, 2.3.1.41). Catalysed by 3-oxoacyl-[acyl-carrier-protein] synthase I: fabB; 3-oxoacyl-[acyl-carrier-protein] synthase II: fabF.
  3-Oxostearoyl-[acp] <=> (3R)-3-Hydroxyoctadecanoyl-[acyl-carrier protein]. 3-Oxostearoyl-[acp] + NADPH + H+ <=> (3R)-3-Hydroxyoctadecanoyl-[acyl-carrier protein] + NADP+ (R07763, EC 1.1.1.100). Catalysed by 3-oxoacyl-[acyl-carrier protein] reductase: PST_2000, PST_2622, PST_3149.
  (3R)-3-Hydroxyoctadecanoyl-[acyl-carrier protein] <=> (2E)-Octadecenoyl-[acp]. (3R)-3-Hydroxyoctadecanoyl-[acyl-carrier protein] <=> (2E)-Octadecenoyl-[acp] + H2O (R07764, EC 2.3.1.-, 4.2.1.-). Catalysed by 3-hydroxyacyl-[acyl-carrier-protein] dehydratase: fabZ.
  (2E)-Octadecenoyl-[acp] <=> Octadecanoyl-[acyl-carrier protein]. (2E)-Octadecenoyl-[acp] + NADH + H+ <=> Octadecanoyl-[acyl-carrier protein] + NAD+ (R07765, EC 1.3.1.9). Catalysed by enoyl-[acyl-carrier protein] reductase I: PST_0688, PST_2262.
  trans-Dec-2-enoyl-[acp] <=> cis-Dec-3-enoyl-[acp] (R07639, EC 5.3.3.14). Catalysed by 3-hydroxyacyl-[acyl-carrier protein] dehydratase / trans-2-decenoyl-[acyl-carrier protein] isomerase: fabA.
  Long-chain fatty acid => Long-chain acyl-CoA. ATP + Long-chain fatty acid + CoA <=> AMP + Diphosphate + Long-chain acyl-CoA (R00390, EC 6.2.1.3). Catalysed by long-chain-fatty-acid---CoA ligase: PST_0106, fadD1, PST_2961.

Other genes on the map:
  acpP (PST_2621): acyl carrier protein [K02078]
  PST_2875: acyl carrier protein [K02078]

Compounds on the reference map, across all species:
Acetyl-CoA; Malonyl-CoA; Palmitoyl-CoA; Acyl-[acyl-carrier protein]; Acyl-carrier protein; Hexadecanoic acid; Malonate; Long-chain fatty acid; 3-Oxoacyl-[acyl-carrier protein]; trans-2,3-Dehydroacyl-[acyl-carrier protein]; (9Z)-Octadecenoic acid; Oleoyl-[acyl-carrier protein]; Malonyl-[acyl-carrier protein]; (3R)-3-Hydroxyacyl-[acyl-carrier protein]; Octadecanoic acid; Decanoic acid; Dodecanoic acid; Long-chain acyl-CoA; Acetyl-[acyl-carrier protein]; Octadecanoyl-[acyl-carrier protein]; cis-Dec-3-enoyl-[acp]; But-2-enoyl-[acyl-carrier protein]; (3R)-3-Hydroxybutanoyl-[acyl-carrier protein]; (3R)-3-Hydroxydecanoyl-[acyl-carrier protein]; (3R)-3-Hydroxyoctanoyl-[acyl-carrier protein]; (3R)-3-Hydroxypalmitoyl-[acyl-carrier protein]; (3R)-3-Hydroxytetradecanoyl-[acyl-carrier protein]; Dodecanoyl-[acyl-carrier protein]; Acetoacetyl-[acp]; Butyryl-[acp]; 3-Oxohexanoyl-[acp]; (3R)-3-Hydroxyhexanoyl-[acyl-carrier protein]; trans-Hex-2-enoyl-[acp]; Hexanoyl-[acp]; 3-Oxooctanoyl-[acp]; trans-Oct-2-enoyl-[acp]; Octanoyl-[acp]; 3-Oxodecanoyl-[acp]; trans-Dec-2-enoyl-[acp]; Decanoyl-[acp]; 3-Oxododecanoyl-[acp]; (3R)-3-Hydroxydodecanoyl-[acyl-carrier protein]; trans-Dodec-2-enoyl-[acp]; 3-Oxotetradecanoyl-[acp]; trans-Tetradec-2-enoyl-[acp]; Tetradecanoyl-[acp]; 3-Oxohexadecanoyl-[acp]; trans-Hexadec-2-enoyl-[acp]; Hexadecanoyl-[acp]; Octanoic acid; Tetradecanoic acid; (9Z)-Hexadecenoic acid; 3-Oxostearoyl-[acp]; (3R)-3-Hydroxyoctadecanoyl-[acyl-carrier protein]; (2E)-Octadecenoyl-[acp]; Hexadecenoyl-[acyl-carrier protein]; Long-chain acyl-[acyl-carrier protein]; n-7 Unsaturated acyl-[acyl-carrier protein]

The pathway described above: Fatty acid biosynthesis - Stutzerimonas stutzeri A1501
KEGG pathway psa00061
Class: Metabolism > Lipid metabolism

Modules complete in this genome:
  beta-Oxidation, acyl-CoA synthesis (M00086)
  Fatty acid biosynthesis, elongation (M00083)

Related pathways:
  Citrate cycle (TCA cycle); Fatty acid degradation; beta-Alanine metabolism; Glycerolipid metabolism; Glycerophospholipid metabolism; Pyruvate metabolism; Lipoic acid metabolism
